One subsystem of Path2Models BMID000000141325, a genome-scale metabolic model of Neosartorya fumigata (strain ATCC MYA-4609 / Af293 / CBS 101355 / FGSC A1100): 14 reactions and 23 genes.
The model assigns no subsystems; reactions are grouped by the KEGG pathway of their KEGG reaction, so a group may be only a fragment of its pathway. Arrows are two-way because the pipeline did not curate directions.

1. 5,10-Methylenetetrahydrofolate:glycine hydroxymethyltransferase, EC 2.1.2.1
   (6R)-5,10-methylenetetrahydrofolate + H2O + glycine <=> L-serine + (6S)-5,6,7,8-tetrahydrofolate  (intracellular)
   Genes: AFUA_2G07810 or AFUA_3G09320 or AFUA_1G10780

2. alpha-Aminopropiononitrile aminohydrolase, EC 3.5.5.1
   H(+) + 2 H2O + alpha-aminopropionitrile <=> NH4(+) + alanine  (intracellular)
   Genes: AFUA_6G13450

3. L-Asparagine amidohydrolase, EC 3.5.1.1, 3.5.1.38, 3.5.5.4
   NH4(+) + L-aspartate(1-) <=> L-asparagine zwitterion + H2O  (intracellular)
   Genes: AFUA_1G02780 or AFUA_2G04280 or asn2 [AFUA_4G06900]

4. L-aspartate:ammonia ligase (AMP-forming), EC 6.3.1.1, 6.3.5.4
   H(+) + diphosphate(3-) + AMP + L-asparagine zwitterion <=> NH4(+) + ATP + L-aspartate(1-)  (intracellular)
   Genes: AFUA_1G02780 or AFUA_2G04280 or asn2 [AFUA_4G06900]

5. gamma-Amino-gamma-cyanobutanoate aminohydrolase, EC 3.5.5.1
   2 H2O + gamma-Amino-gamma-cyanobutanoate <=> NH4(+) + glutamate(1-)  (intracellular)
   Genes: AFUA_6G13450

6. Formamide amidohydrolase, EC 3.5.1.49
   formamide + H2O <=> NH4(+) + formate  (intracellular)
   Genes: fmdS [AFUA_2G02020]

7. D-Mannitol:NAD+ 2-oxidoreductase, EC 4.2.1.66
   H2O + hydrogen cyanide <=> formamide  (intracellular)
   Genes: AFUA_2G17500

8. (5-Glutamyl)-peptide:amino-acid 5-glutamyltransferase, EC 2.3.2.2
   H2O + gamma-Glutamyl-beta-cyanoalanine <=> H(+) + 3-cyano-L-alaninate + L-glutamate  (intracellular)
   Genes: AFUA_4G13580 or AFUA_7G04760

9. gamma-Glutamyl-beta-aminopropiononitrile amidohydrolase, EC 2.3.2.2
   H2O + gamma-glutamyl-beta-aminopropiononitrile <=> β-aminopropionitrile + L-glutamate  (intracellular)
   Genes: AFUA_4G13580 or AFUA_7G04760

10. RXN-5341.c, EC 3.2.1.21
   H2O + linamarin <=> beta-D-glucose + 2-hydroxy-2-methylpropanenitrile  (intracellular)
   Genes: exg12 [AFUA_1G05770] or AFUA_1G14710 or AFUA_1G16400 or exg15 [AFUA_1G17410] or AFUA_3G00230 or AFUA_5G07080 or exg18 [AFUA_5G07190] or exg21 [AFUA_6G03570] or exg20 [AFUA_6G08700] or exg19 [AFUA_6G11910] or AFUA_6G12010 or exg13 [AFUA_7G06140]

11. RXN-9674.c, EC 3.2.1.21
   beta-D-glucose + (2R)-2-hydroxy-2-methylbutanenitrile <=> lotaustralin + H2O  (intracellular)
   Genes: exg12 [AFUA_1G05770] or AFUA_1G14710 or AFUA_1G16400 or exg15 [AFUA_1G17410] or AFUA_3G00230 or AFUA_5G07080 or exg18 [AFUA_5G07190] or exg21 [AFUA_6G03570] or exg20 [AFUA_6G08700] or exg19 [AFUA_6G11910] or AFUA_6G12010 or exg13 [AFUA_7G06140]

12. RXN-9588.c, EC 3.2.1.-, 3.2.1.21
   H2O + dhurrin <=> beta-D-glucose + (S)-4-hydroxymandelonitrile  (intracellular)
   Genes: exg12 [AFUA_1G05770] or AFUA_1G14710 or AFUA_1G16400 or exg15 [AFUA_1G17410] or AFUA_3G00230 or AFUA_5G07080 or exg18 [AFUA_5G07190] or exg21 [AFUA_6G03570] or exg20 [AFUA_6G08700] or exg19 [AFUA_6G11910] or AFUA_6G12010 or exg13 [AFUA_7G06140]

13. amygdalin beta-glucosidase, EC 3.2.1.117, 3.2.1.21
   H2O + (R)-amygdalin <=> (R)-prunasin + D-glucopyranose  (intracellular)
   Genes: exg12 [AFUA_1G05770] or AFUA_1G14710 or AFUA_1G16400 or exg15 [AFUA_1G17410] or AFUA_3G00230 or AFUA_5G07080 or exg18 [AFUA_5G07190] or exg21 [AFUA_6G03570] or exg20 [AFUA_6G08700] or exg19 [AFUA_6G11910] or AFUA_6G12010 or exg13 [AFUA_7G06140]

14. (R)-Prunasin beta-D-glucohydrolase, EC 3.2.1.118, 3.2.1.21
   H2O + (R)-prunasin <=> mandelonitrile + D-glucopyranose  (intracellular)
   Genes: exg12 [AFUA_1G05770] or AFUA_1G14710 or AFUA_1G16400 or exg15 [AFUA_1G17410] or AFUA_3G00230 or AFUA_5G07080 or exg18 [AFUA_5G07190] or exg21 [AFUA_6G03570] or exg20 [AFUA_6G08700] or exg19 [AFUA_6G11910] or AFUA_6G12010 or exg13 [AFUA_7G06140]

Subsystem: Cyanoamino acid metabolism